Citrate cycle (TCA cycle) in Lactobacillus salivarius (strain UCC118)
Subsystem of Path2Models BMID000000141757, a genome-scale metabolic model of Lactobacillus salivarius (strain UCC118). It holds 19 reactions and 17 genes.
The model assigns no subsystems; reactions are grouped by the KEGG pathway of their KEGG reaction, so a group may be only a fragment of its pathway. Arrows are two-way because the pipeline did not curate directions.

reaction | equation | compartment | EC | gene rule | PMID
MNXR35686_i: Succinate:ubiquinone oxidoreductase | succinate(2-) + Ubiquinone <-> Ubiquinol + fumarate(2-) | intracellular | 1.3.5.1 | LSL_1326 or LSL_1794 | -
MNXR2338_i: (S)-malate hydro-lyase (fumarate-forming) | H2O + fumarate(2-) <-> (S)-malate | intracellular | 4.2.1.2 | LSL_1327 or MetaCyc_GJDJ_1414_MONOMER | -
MNXR3464_i: (S)-malate:NAD+ oxidoreductase | H(+) + NADH(2-) + oxaloacetate <-> NAD(+) + (S)-malate | intracellular | 1.1.1.299, 1.1.1.37, 1.1.1.38 | MetaCyc_GJDJ_1456_MONOMER | -
MNXR60456_i: enzyme N6-(dihydrolipoyl)lysine:NAD+ oxidoreductase | H(+) + NADH(2-) + Enzyme N6-(lipoyl)lysine <-> dihydrolipoylprotein + NAD(+) | intracellular | 1.8.1.4 | LSL_0156 or LSL_0153 or LSL_0154 or LSL_0155 | -
MNXR15075_i: acetyl-CoA:enzyme N6-(dihydrolipoyl)lysine S-acetyltransferase | dihydrolipoylprotein + acetyl-CoA(4-) <-> CoA + [Dihydrolipoyllysine-residue acetyltransferase] S-acetyldihydrolipoyllysine | intracellular | 2.3.1.12 | LSL_0155 or LSL_0153 or LSL_0154 or LSL_0156 | -
MNXR59470_i: R03270 | H(+) + [Dihydrolipoyllysine-residue acetyltransferase] S-acetyldihydrolipoyllysine + Thiamine diphosphate <-> 2-Hydroxyethyl-ThPP + Enzyme N6-(lipoyl)lysine | intracellular | 1.2.4.1 | LSL_0153 or LSL_0154 or LSL_0155 or LSL_0156 | -
MNXR59103_i: pyruvate:thiamin diphosphate acetaldehydetransferase (decarboxylating) | H(+) + H(+) + pyruvate + Thiamine diphosphate <-> CO(2) + 2-Hydroxyethyl-ThPP | intracellular | 1.2.4.1, 2.2.1.6, 4.1.1.1 | LSL_0153 or LSL_0154 or LSL_0186 or LSL_0155 or LSL_0156 or MetaCyc_GJDJ_160_MONOMER or MetaCyc_GJDJ_161_MONOMER | -
MNXR4383_i: ATP:oxaloacetate carboxy-lyase (transphosphorylating;phosphoenolpyruvate-forming) | CO(2) + ADP + phosphoenolpyruvate <-> ATP + oxaloacetate | intracellular | 4.1.1.49 | LSL_0395 or MetaCyc_GJDJ_437_MONOMER | -
MNXR4112_i: Pyruvate:carbon-dioxide ligase (ADP-forming) | pyruvate + ATP + bicarbonate <-> H(+) + oxaloacetate + ADP + phosphate | intracellular | 6.4.1.1 | LSL_0658 or MetaCyc_GJDJ_730_MONOMER | -
MNXR55831_i: GTP:oxaloacetate carboxy-lyase (adding GTP;phosphoenolpyruvate-forming) | H(+) + oxaloacetate + GTP <-> CO(2) + GDP(2-) + phosphoenolpyruvate | intracellular | 4.1.1.32 | LSL_0395 | -
MNXR56605_i: pyruvate:ferredoxin 2-oxidoreductase (CoA-acetylating) | H(+) + CO(2) + reduced ferredoxin + acetyl-CoA(4-) <-> CoA + oxidized ferredoxin + pyruvate | intracellular | 1.2.7.-, 1.2.7.1 | LSL_0153 or LSL_0154 or LSL_0155 or LSL_0156 or LSL_1873 | -
MNXR3972_i: 2-oxoglutarate:ferredoxin oxidoreductase (decarboxylating) | 2 H(+) + CO(2) + 2 reduced ferredoxin + succinyl-CoA(5-) <-> CoA + 2 oxidized ferredoxin + 2-oxoglutarate | intracellular | 1.2.7.3 | LSL_0156 | -
MNXR59171_i: R00621 | 2 H(+) + 2-oxoglutarate + Thiamine diphosphate <-> CO(2) + 3-Carboxy-1-hydroxypropyl-ThPP | intracellular | 1.2.4.2 | LSL_0156 | -
MNXR59473_i: R03316 | [Dihydrolipoyllysine-residue succinyltransferase] S-succinyldihydrolipoyllysine + Thiamine diphosphate <-> 3-Carboxy-1-hydroxypropyl-ThPP + Enzyme N6-(lipoyl)lysine | intracellular | 1.2.4.2 | LSL_0156 | -
MNXR57656_i: ITP:oxaloacetate carboxy-lyase (adding ITP; phosphoenolpyruvate-forming) | H(+) + CO(2) + phosphoenolpyruvate + IDP <-> ITP(3-) + oxaloacetate | intracellular | 4.1.1.32, 4.1.1.49 | LSL_0395 | -
MNXR1298_i: acetyl-CoA:oxaloacetate C-acetyltransferase (thioester-hydrolysing) | H2O + acetyl-CoA(4-) + oxaloacetate <-> H(+) + CoA + citrate | intracellular | 2.3.3.1, 2.3.3.3, 4.1.3.7 | - | -
MNXR443_i: citrate hydro-lyase (cis-aconitate-forming) | H2O + cis-aconitate(3-) <-> citrate | intracellular | 4.2.1.3, 4.2.1.4 | - | -
MNXR5404_i: oxalosuccinate carboxy-lyase (2-oxoglutarate-forming) | H(+) + oxalatosuccinate(3-) <-> CO(2) + 2-oxoglutarate | intracellular | 1.1.1.41, 1.1.1.42, 4.1.1.- | - | -
MNXR15076_i: succinyl-CoA:enzyme N6-(dihydrolipoyl)lysine S-succinyltransferase | dihydrolipoylprotein + succinyl-CoA(5-) <-> CoA + [Dihydrolipoyllysine-residue succinyltransferase] S-succinyldihydrolipoyllysine | intracellular | 2.3.1.61 | LSL_0156 | -